887929.3 (emmamglass/ProbioticsAndWomensHealth): Alanine, aspartate and glutamate metabolism
Organism: Pseudoramibacter alactolyticus ATCC 23263
11 reactions and 20 genes.
The model file names no subsystems; reactions are grouped by the subsystem or pathway that their identifiers have in BiGG, VMH, KEGG or MetaCyc, so a group may be only a fragment of its pathway.
The model names genes by KEGG entries, such as elm:ELI_2178. These are probably homologs, not this organism's own genes.

1. ARGSS (rxn27717_c), EC 6.3.4.5
   L-Aspartate + Citrulline + ATP => L-Argininosuccinate + PPi + AMP + 2 H+  (cytosol)
   Genes: elm:ELI_2178

2. 2-(Nomega-L-arginino)succinate arginine-lyase (fumarate-forming) (rxn27716_c), EC 4.3.2.1
   L-Argininosuccinate <=> L-Arginine + Fumarate  (cytosol)
   Genes: elm:ELI_2177

3. L-Aspartate ammonia-lyase (rxn00347_c), EC 3.5.1.38, 4.3.1.1
   L-Aspartate <=> Fumarate + NH3  (cytosol)
   Genes: nev:NTE_00759

4. L-ASPARTATE-OXIDASE-RXN (rxn32053_c), EC 1.4.3.16, 1.4.3.2
   H2O + O2 + L-Aspartate => NH3 + H2O2 + Oxaloacetate  (cytosol)
   Genes: sgg:SGGBAA2069_c18880 or moo:BWL13_01739

5. 2-oxoglutarate-glutamate aminotransferase (rxn30355_c), EC 2.6.1.1
   2-Oxoglutarate + L-Aspartate <=> L-Glutamate + Oxaloacetate  (cytosol)
   Genes: elim:B2M23_15610 or emt:CPZ25_008170

6. Glutamate-Ammonia Ligase (rxn19836_c), EC 6.3.1.2
   ATP + NH3 + L-Glutamate => ADP + Phosphate + L-Glutamine + H+  (cytosol)
   Genes: elm:ELI_4202 or elim:B2M23_05635 or emt:CPZ25_011200 or emt:CPZ25_011230

7. GLUN (rxn30680_c), EC 3.5.1.2, 3.5.1.38, 6.3.5.4
   H2O + L-Glutamine => NH3 + L-Glutamate  (cytosol)
   Genes: haxi:HAALTHF_04080n or emt:CPZ25_009865 or elim:B2M23_07125

8. ALT (rxn38029_c), EC 2.6.1.2
   2-Oxoglutarate + L-Alanine <=> Pyruvate + L-Glutamate  (cytosol)
   Genes: elm:ELI_1112

9. Glutamate Dehydrogenase 2 (rxn27887_c), EC 1.4.1.3, 1.4.1.4
   H2O + NADP + L-Glutamate <=> NADPH + NH3 + 2-Oxoglutarate + H+  (cytosol)
   Genes: mbj:KQ51_01037 or str:Sterm_0793 or rum:CK1_01540 or cct:CC1_15910

10. GOGAT (rxn27889_c), EC 1.4.1.13
   NADP + 2 L-Glutamate <=> NADPH + 2-Oxoglutarate + L-Glutamine + H+  (cytosol)
   Genes: str:Sterm_0793 or cct:CC1_15910

11. Glucosamine--Fructose-6-Phosphate Aminotransferase (Isomerizing) (rxn32371_c), EC 2.6.1.16
   L-Glutamine + D-fructose-6-phosphate <=> L-Glutamate + D-Glucosamine phosphate  (cytosol)
   Genes: emt:CPZ25_014995

Genes: elm:ELI_2178, haxi:HAALTHF_04080n, emt:CPZ25_009865, elim:B2M23_07125, nev:NTE_00759, elim:B2M23_15610, emt:CPZ25_008170, elm:ELI_4202, elim:B2M23_05635, emt:CPZ25_011200, emt:CPZ25_011230, sgg:SGGBAA2069_c18880, moo:BWL13_01739, elm:ELI_1112, mbj:KQ51_01037, str:Sterm_0793, rum:CK1_01540, cct:CC1_15910, emt:CPZ25_014995, elm:ELI_2177